One subsystem of GCA_013009555.1 (dienerlab/2026_strain_course), a genome-scale metabolic model of an organism or community that the file does not name: 11 reactions and 8 genes.

- ATP + PRPP → H+ + PPi + Phosphoribosyl-ATP in the cytosol. 1-(5-phospho-D-ribosyl)-ATP:diphosphate phospho-alpha-D-ribosyl-transferase (EC 2.4.2.17), encoded by CP046176_1_1039 or CP046176_1_1041.
- H2O + Phosphoribosyl-ATP → 2 H+ + PPi + Phosphoribosyl-AMP in the cytosol. Phosphoribosyl-ATP pyrophosphohydrolase (EC 3.6.1.31), encoded by CP046176_1_2875.
- H2O + Phosphoribosyl-AMP ⇌ phosphoribosylformiminoaicar-phosphate in the cytosol. 1-(5-phospho-D-ribosyl)-AMP 1,6-hydrolase (EC 3.5.4.19), encoded by CP046176_1_2875.
- H+ + phosphoribosylformiminoaicar-phosphate ⇌ phosphoribulosylformimino-AICAR-phosphate in the cytosol. N-(5'-Phospho-D-ribosylformimino)-5-amino-1- (5''-phospho-D-ribosyl)-4-imidazolecarboxamide ketol-isomerase (EC 5.3.1.16), encoded by CP046176_1_2873.
- 2 H+ + L-Glutamate + D-erythro-imidazol-glycerol-phosphate + AICAR ⇌ L-Glutamine + phosphoribulosylformimino-AICAR-phosphate in the cytosol. Imidazole-glycerol-3-phosphate synthase (EC 4.3.2.10), encoded by CP046176_1_2872 and CP046176_1_2874.
- H2O + L-histidinol-phosphate → Phosphate + L-Histidinol in the cytosol. L-Histidinol-phosphate phosphohydrolase (EC 3.1.3.15), encoded by CP046176_1_1042.
- H2O + 2 NAD + L-Histidinol → 3 H+ + 2 NADH + L-Histidine in the cytosol. L-Histidinol:NAD+ oxidoreductase (EC 1.1.1.23), encoded by CP046176_1_1040.
- NAD + L-Histidinol ⇌ H+ + NADH + L-Histidinal in the cytosol. L-Histidinol:NAD+ oxidoreductase (EC 1.1.1.23), encoded by CP046176_1_1040.
- H2O + NAD + L-Histidinal → 2 H+ + NADH + L-Histidine in the cytosol. L-Histidinal:NAD+ oxidoreductase (EC 1.1.1.23), encoded by CP046176_1_1040.
- 2-Oxoglutarate + L-histidinol-phosphate ⇌ L-Glutamate + imidazole acetol-phosphate in the cytosol. 5-Amino-2-oxopentanoate:2-oxoglutarate aminotransferase (EC 2.6.1.9), encoded by CP046176_1_1041.
- D-erythro-imidazol-glycerol-phosphate → H2O + imidazole acetol-phosphate in the cytosol. D-erythro-1-(Imidazol-4-yl)glycerol 3-phosphate hydro-lyase (EC 4.2.1.19), encoded by CP046176_1_1042.

Genes: CP046176_1_1039, CP046176_1_1041, CP046176_1_1040, CP046176_1_1042, CP046176_1_2875, CP046176_1_2872, CP046176_1_2874, CP046176_1_2873

Subsystem: L-histidine biosynthesis